One subsystem of AGORA2 Escherichia coli IHE3034, a genome-scale metabolic model of Escherichia coli IHE3034, version 2.01: 12 reactions and 22 genes.

1. Alanyl Aminopeptidase (Cys-Gly), EC 3.4.11.1, 3.4.11.2, 3.4.11.23, 3.4.13.-, 3.4.13.18
   L-cysteinylglycine + H2O => L-cysteine + Glycine  (cytosol)
   Genes: (WP_001018194.1 or ECOK1_RS00895) or ECOK1_RS24630 or ECOK1_RS14115 or ECOK1_RS05140 or ECOK1_RS01355 or ECOK1_RS04280 or (ECOK1_RS14985 or WP_000133562.1) or (ECOK1_RS24960 or ECOK1_RS04280)

2. Gamma-Glutamylcysteine Synthetase, EC 6.3.2.2
   ATP + L-cysteine + L-glutamate => ADP + gamma-L-Glutamyl-L-cysteine + H+ + phosphate  (cytosol)
   Genes: WP_000611804.1 or ECOK1_RS15940

3. Glutathione Synthetase, EC 6.3.2.3
   ATP + gamma-L-Glutamyl-L-cysteine + Glycine => ADP + Reduced glutathione + H+ + phosphate  (cytosol)
   Genes: ECOK1_RS17320 or WP_000593260.1

4. Glutathione: 15-HPETE oxidoreductase
   15(S)-HPETE(1-) + 2 Reduced glutathione <=> Oxidized glutathione + H2O + (15S)-15-Hydroxy-5,8,11-cis-13-trans-eicosatetraenoate  (cytosol)
   Genes: WP_001154199.1 or ECOK1_RS09530

5. glutathione disulfide reductase, EC 1.8.1.7
   2 Reduced glutathione + NADP+ <=> Oxidized glutathione + H+ + NADPH  (cytosol)
   Genes: ECOK1_RS20345

6. Glutathione Peroxidase, EC 1.11.1.9
   2 Reduced glutathione + Hydrogen peroxide => Oxidized glutathione + 2 H2O  (cytosol)
   Genes: (WP_001154199.1 or ECOK1_RS09530) or (ECOK1_RS09530 or WP_001154199.1)

7. Glutathione:poly(4-glutamyl-cysteinyl)glycine 4-glutamylcysteinyltransferase
   (gamma-Glutamylcysteine)n-glycine + Reduced glutathione <=> [Glu(-Cys)]n+1-Gly + Glycine  (cytosol)
   Genes: WP_000595129.1

8. 5-Oxoproline Amidohydrolase (ATP-Hydrolysing) (Ir), EC 3.5.2.9
   5-oxoprolinate + ATP + 2 H2O => ADP + L-glutamate + H+ + phosphate  (cytosol)
   Genes: WP_000105562.1 or ECOK1_RS17265

9. (5-Glutamyl)-peptide:amino-acid 5-glutamyltransferase, EC 2.3.2.2
   L-3-Cyanoalanine + L-glutamate + H+ <=> gamma-Glutamyl-beta-cyanoalanine + H2O  (cytosol)
   Genes: ECOK1_RS20035

10. (5-Glutamyl)-peptide:amino-acid 5-glutamyltransferase, EC 2.3.2.2
   L-3-Cyanoalanine + L-glutamate + 2 H+ => gamma-Glutamyl-3-aminopropiononitrile + CO2 + H2O  (cytosol)
   Genes: ECOK1_RS20035

11. Gamma-glutamyltransferase, EC 2.3.2.2
   L-cysteinylglycine + L-glutamate => Reduced glutathione + H2O  (cytosol)
   Genes: ECOK1_RS20035

12. trypanothione:hydroperoxide oxidoreductase
   N1,N8-Bis(glutathionyl)spermidine + Hydroperoxide <=> H2O + ROH + Trypanothione disulfide  (cytosol)
   Genes: WP_001068682.1

Subsystem: Glutathione metabolism